Fatty acid oxidation in Homo sapiens (part 3 of 3)
Subsystem of blankName (saracardoso/Metabolic_Models), a genome-scale metabolic model of Homo sapiens. It holds 455 reactions and 65 genes.

- (5Z,8Z,11Z,14Z,17Z)-eicosapentaenoyl-CoA + H+ + malonyl-CoA => CO2 + CoA + 3-oxo-docosa-7,10,13,16,19-all-cis-pentaenoyl-CoA in the endoplasmic reticulum. RE3120R (EC 1.2.1.48), encoded by ELOVL5 or ELOVL1 or ELOVL6 or ELOVL2. PMID 10970790.
- H+ + NADPH + 3-oxo-docosa-7,10,13,16,19-all-cis-pentaenoyl-CoA <=> NADP+ + 3(S)-hydroxy-docosa-7,10,13,16,19-all-cis-pentaenoyl-CoA in the endoplasmic reticulum. RE3121R (EC 6.2.1.24), encoded by ELOVL1. PMID 10970790.
- 3(S)-hydroxy-docosa-7,10,13,16,19-all-cis-pentaenoyl-CoA <=> H2O + 2-trans-7,10,13,16,19-all-cis-docosahexaenoyl-CoA in the endoplasmic reticulum. RE3122R (EC 1.2.1.48), encoded by ELOVL1. PMID 10970790.
- H+ + NADPH + 2-trans-7,10,13,16,19-all-cis-docosahexaenoyl-CoA <=> (7Z,10Z,13Z,16Z,19Z)-docosapentaenoyl-CoA + NADP+ in the endoplasmic reticulum. RE3119R (EC 1.14.11.18), encoded by ELOVL1. PMID 10970790.
- (4Z,7Z,10Z,13Z,16Z,19Z)-docosahexaenoyl-CoA + 3 H+ + NADPH => (7Z,10Z,13Z,16Z)-docosatetraenoyl-CoA + NADP+ in the cytosol. RE3147C, no gene assigned. PMID 10970790. Closed in the default model.
- (7Z,10Z,13Z,16Z)-docosatetraenoyl-CoA + malonyl-CoA => 3-oxo-tetracosa-9,12,15,18,21-all-cis-pentaenoyl-CoA + CO2 + CoA + H+ in the cytosol. RE3148C, encoded by ELOVL5 or ELOVL4 or ELOVL6 or ELOVL2. PMID 10970790. Closed in the default model.
- (4Z,7Z,10Z,13Z,16Z,19Z)-docosahexaenoyl-CoA + 3 H+ + NADPH <=> (7Z,10Z,13Z,16Z)-docosatetraenoyl-CoA + NADP+ in the endoplasmic reticulum. RE3147R, encoded by ELOVL1. PMID 10970790.
- H+ + linoleoyl-CoA + malonyl-CoA => CO2 + CoA + 3-oxoeicosa-cis,cis-11,14-dienoyl-CoA in the endoplasmic reticulum. RE3161R, encoded by ELOVL5 or ELOVL1 or ELOVL6 or ELOVL2. PMID 10970790.
- H+ + NADPH + 3-oxoeicosa-cis,cis-11,14-dienoyl-CoA <=> NADP+ + (3S)-hydroxy-eicosa-cis,cis-11,14-dienoyl-CoA in the endoplasmic reticulum. RE3162R, encoded by ELOVL1. PMID 10970790.
- (3S)-hydroxy-eicosa-cis,cis-11,14-dienoyl-CoA <=> H2O + trans,cis,cis-2,11,14-eicosatrienoyl-CoA in the endoplasmic reticulum. RE3163R, encoded by ELOVL1. PMID 10970790.
- H+ + NADPH + trans,cis,cis-2,11,14-eicosatrienoyl-CoA <=> (11Z,14Z)-eicosadienoyl-CoA + NADP+ in the endoplasmic reticulum. RE3164R, encoded by ELOVL1. PMID 10970790.
- dihomo-gamma-linolenoyl-CoA + H+ + malonyl-CoA => CO2 + CoA + 3-oxo-docosa-cis,cis,cis-10,13,16-trienoyl-CoA in the endoplasmic reticulum. RE3165R, encoded by ELOVL5 or ELOVL1 or ELOVL6 or ELOVL2. PMID 10970790.
- H+ + NADPH + 3-oxo-docosa-cis,cis,cis-10,13,16-trienoyl-CoA <=> NADP+ + 3(S)-hydroxy-10,13,16-all-cis-docosatrienoyl-CoA in the endoplasmic reticulum. RE3166R (EC 6.2.1.3), encoded by ELOVL1. PMID 10970790.
- 3(S)-hydroxy-10,13,16-all-cis-docosatrienoyl-CoA <=> H2O + trans,cis,cis,cis-2,10,13,16-docosatetraenoyl-CoA in the endoplasmic reticulum. RE3167R (EC 1.3.1.70), encoded by ELOVL1. PMID 10970790.
- H+ + NADPH + trans,cis,cis,cis-2,10,13,16-docosatetraenoyl-CoA <=> 10,13,16-docosatrienoyl-CoA + NADP+ in the endoplasmic reticulum. RE3168R (EC 2.3.1.16), encoded by ELOVL1. PMID 10970790.
- tiglyl-CoA [mitochondria] <=> tiglyl-CoA [cytosol]. Transport of 2-Methylcrotonoyl Coenzyme A into Cytosol, encoded by DBI. PMID 20511713, 11859412, 16908521, 8001684.
- (R)-3-hydroxybutanoyl-CoA [mitochondria] <=> (R)-3-hydroxybutanoyl-CoA [cytosol]. Transport of (R)-3-Hydroxybutanoyl Coenzyme A into Cytosol, encoded by DBI. PMID 20511713, 11859412, 16908521, 8001684.
- Decenoyl Carnitine [cytosol] => Decenoyl Carnitine [extracellular]. Transport of Decenoyl Carnitine into Extra Cellular Space, no gene assigned. PMID 19720082. Closed in the default model.
- O-butanoylcarnitine [cytosol] => O-butanoylcarnitine [extracellular]. Transport of Butyryl Carnitine into the Extra Cellular Space (EC 1.1.1.62), no gene assigned. PMID 19720082. Closed in the default model.
- Octenoyl Carnitine [cytosol] => Octenoyl Carnitine [extracellular]. Transport of Octenoyl Carnitine into the Extra Cellular Space, no gene assigned. PMID 12828998. Closed in the default model.
- L-octanoylcarnitine [cytosol] => L-octanoylcarnitine [extracellular]. Transport of Octanoyl Carnitine into the Extra Cellular Space, no gene assigned. PMID 19720082. Closed in the default model.
- decanoic acid [cytosol] <=> decanoic acid [endoplasmic reticulum]. Transport of Decanoate (N-C10:0) into the E.R. by Diffusion, no gene assigned. PMID 20086080, 16829065, 19801636, 10446294.
- H+ + NADPH + O2 + decanoic acid => H2O + NADP+ + W-Hydroxydecanoicacid in the endoplasmic reticulum. Fatty Acid Omega Oxidation (Mc10->W-Ohmc10), Endoplasmatic Reticulum, encoded by CYP4F2 and CYP4F3.
- W-Hydroxydecanoicacid [endoplasmic reticulum] <=> W-Hydroxydecanoicacid [cytosol]. Transport of W-Hydroxydecanoic Acid by Diffusion, no gene assigned. PMID 10331655, 11478366.
- H2O + 2 NAD+ + W-Hydroxydecanoicacid => 3 H+ + 2 NADH + Sebacicacid in the cytosol. Fatty Acid Omega Oxidation (W-Ohmc10->Dc10), encoded by ALDH3A2 and ADH5.
- ATP + CoA + Sebacicacid => AMP + PPi + Sebacoyl Coenzyme A in the cytosol. Activation of Sebacic Acidd, no gene assigned. PMID 16103133. Closed in the default model.
- Sebacicacid [peroxisome] <=> Sebacicacid [cytosol]. Transport of Sebacic Acid into Cytosol (Diffusion), no gene assigned. PMID 20086080, 16829065, 19801636, 10446294.
- Dodecenoyl Carnitine [cytosol] => Dodecenoyl Carnitine [extracellular]. Transport of Dodecenoyl Carnitine into Extra Cellular Space, no gene assigned. PMID 20026021. Closed in the default model.
- Decadienoyl Carnitine [cytosol] => Decadienoyl Carnitine [extracellular]. Transport of Decadienoyl Carnitine into the Extra Cellular Space, no gene assigned. PMID 21215187. Closed in the default model.
- ATP [cytosol] + cis-erucic acid [extracellular] + CoA [cytosol] => AMP [cytosol] + PPi [cytosol] + 13-Docosenoyl Coenzyme A [cytosol]. Absorption Or Uptake of 13-Docosenoic Acid into Cells, encoded by SLC27A5 or SLC27A6 or SLC27A1 or SLC27A2 or SLC27A3 or SLC27A4. PMID 16868315, 17901542, 16357361, 17495600.
- behenic acid [cytosol] <=> behenic acid [endoplasmic reticulum]. Transport of Docosanoic Acid by Diffusion, no gene assigned. PMID 10331655, 11478365.
- behenic acid + 2 H+ + 3 NADPH + 3 O2 => 4 H2O + 3 NADP+ + Docosanedioicacid in the endoplasmic reticulum. Fatty Acid Omega Oxidation by Hydroxylases (C22->C22Dc), Endoplasmatic Reticulum, encoded by CYP4F2 and CYP4F3. PMID 15716582, 19783438. Closed in the default model.
- Docosanedioicacid [endoplasmic reticulum] => Docosanedioicacid [cytosol]. Transport of Docosanedioic Acid by Diffusion, no gene assigned. PMID 10331655, 11478366. Closed in the default model.
- Docosanedioicacid [cytosol] <=> Docosanedioicacid [extracellular]. Excretion of Docosanedioic Acid, no gene assigned. PMID 15716582.
- behenic acid + NADPH + O2 => H2O + NADP+ + W-Hydroxydocosanoicacid in the endoplasmic reticulum. Fatty Acid Omega Oxidation (C22->W-Ohc22), Endoplasmatic Reticulum, encoded by CYP4F2 and CYP4F3. PMID 15716582, 19783438.
- W-Hydroxydocosanoicacid [endoplasmic reticulum] <=> W-Hydroxydocosanoicacid [cytosol]. Transport of W-Hydroxydocosanoic Acid by Diffusion, no gene assigned. PMID 10331655, 11478366.
- H2O + 2 NAD+ + W-Hydroxydocosanoicacid => 2 H+ + 2 NADH + Docosanedioicacid in the cytosol. Fatty Acid Omega Oxidation (W-Ohc22->C22Dc), encoded by ALDH3A2 and ADH5. PMID 15716582.
- (2E)-decenoyl-CoA + CoA + H2O + NAD+ => acetyl-CoA + H+ + NADH + octanoyl-CoA in the peroxisome. Fatty Acid Beta Oxidation (C10:1->C8:0), Peroxisomal, encoded by ACAA1 and EHHADH and HSD17B4. PMID 20558530.
- (2E)-dodecenoyl-CoA + CoA + H2O + NAD+ => acetyl-CoA + decanoyl-CoA + H+ + NADH in the peroxisome. Fatty Acid Beta Xoidation (C12:1->C10), Peroxisomal, encoded by ACAA1 and EHHADH and HSD17B4. PMID 10709653, 11296696, 11330072, 16766224.
- 2-hydroxyphytanoyl-CoA + H2O + NADP+ => formyl-CoA + 2 H+ + NADPH + pristanic acid in the peroxisome. Fatty Acid Alpha Oxidation (2-Hydroxyphytanoyl Coenzyme A) (NADP), Peroxisomal, encoded by ALDH3A2 and HACL1. PMID 11356164, 8144536.
- 2-hydroxyphytanoyl-CoA + H2O + NAD+ => formyl-CoA + 2 H+ + NADH + pristanic acid in the peroxisome. Fatty Acid Alpha Oxidation (2-Hydroxyphytanoyl Coenzyme A) (NAD), Peroxisomal, encoded by ALDH3A2 and HACL1. PMID 11591435.
- H+ + NADPH + O2 + palmitate => H2O + NADP+ + 16-hydroxyhexadecanoic acid in the endoplasmic reticulum. Fatty Acid Omega Oxidation (C16->W-Ohc16), Endoplasmatic Reticulum, encoded by CYP4F2 and CYP4F3. PMID 4703570, 9827430, 15060085. Closed in the default model.
- 16-hydroxyhexadecanoic acid [endoplasmic reticulum] => 16-hydroxyhexadecanoic acid [cytosol]. Transport of W-Hydroxypalmitic Acid by Diffusion, no gene assigned. PMID 10331655, 11478366. Closed in the default model.
- 16-hydroxyhexadecanoic acid + H2O + 2 NAD+ => 3 H+ + 2 NADH + Hexadecanediocacid in the cytosol. Fatty Acid Omega Oxidation (W-Ohc16->C16Dc), encoded by ALDH3A2 and ADH5. PMID 15060085, 4062873.
- Hexadecanediocacid [cytosol] <=> Hexadecanediocacid [endoplasmic reticulum]. Transport of Hexadecanedioc Acid by Diffusion, no gene assigned. PMID 10331655, 11478366.
- ATP + CoA + Hexadecanediocacid => AMP + PPi + Hexadecanedioyl Coenzyme A in the endoplasmic reticulum. Fatty Acid Activation (C16Dc), Endoplasmatic Reticulum, encoded by ACSL5. PMID 15060085, 4062873.
- Hexadecanedioyl Coenzyme A [endoplasmic reticulum] <=> Hexadecanedioyl Coenzyme A [cytosol]. Transport of Hexadecanedioyl Coa, encoded by DBI. PMID 20511713, 11859412, 16908521, 8001684.
- Hexadecanedioyl Coenzyme A [endoplasmic reticulum] => Hexadecanedioyl Coenzyme A [peroxisome]. Transport of Hexadecanedioyl Coa, encoded by DBI. PMID 20511713, 11859412, 16908521, 8001684.
- CoA + H2O + NAD+ + O2 + Hexadecanedioyl Coenzyme A => acetyl-CoA + H+ + H2O2 + NADH + Tetradecanedioyl Coenzyme A in the peroxisome. Fatty Acid Beta Oxidation (C16Dc->C14Dc), Peroxisomal, encoded by ACAA1 and EHHADH and HSD17B4 and ACOX1. PMID 15060085, 9827430.
- CoA + H2O + NAD+ + O2 + Tetradecanedioyl Coenzyme A => acetyl-CoA + H+ + H2O2 + NADH + Dodecanedioyl Coenzyme A in the peroxisome. Fatty Acid Beta Oxidation (C14Dc->C12Dc), Peroxisomal, encoded by ACAA1 and EHHADH and HSD17B4 and ACOX1. PMID 15060085, 9827430, 12651823.
- H2O + Dodecanedioyl Coenzyme A => CoA + H+ + Dodecanedioic Acid in the peroxisome. Thioesterification of Dodecanedioyl Coenzyme A for Release into Cytosol, encoded by ACOT8. PMID 15007068, 18538142, 16141203.
- Dodecanedioic Acid [peroxisome] <=> Dodecanedioic Acid [cytosol]. Transport of Dodecanedioic Acid by Diffusion, no gene assigned. PMID 20086080, 16829065, 19801636, 10446294.
- ATP + CoA + Dodecanedioic Acid => AMP + PPi + Dodecanedioyl Coenzyme A in the cytosol. Activation of Dodecanedioic Acid, no gene assigned. PMID 16103133. Closed in the default model.
- CoA + H2O + NAD+ + O2 + Dodecanedioyl Coenzyme A => acetyl-CoA + H+ + H2O2 + NADH + Sebacoyl Coenzyme A in the peroxisome. Fatty Acid Beta Oxidation (C12Dc->C10Dc), Peroxisomal, encoded by ACAA1 and EHHADH and HSD17B4 and ACOX1. PMID 15060085, 9827430, 20543534.
- CoA + H2O + NAD+ + O2 + Sebacoyl Coenzyme A => acetyl-CoA + H+ + H2O2 + NADH + Suberyl Coenzyme A in the peroxisome. Fatty Acid Beta Oxidation (C10Dc->C8Dc), encoded by ACAA1 and EHHADH and HSD17B4 and ACOX1. PMID 15060085, 9827430.
- CoA + H2O + NAD+ + O2 + Suberyl Coenzyme A => acetyl-CoA + H+ + H2O2 + NADH + Adipoyl Coenzyme A in the peroxisome. Fatty Acid Beta Oxidation (C8Dc->C6Dc), Peroxisomal, encoded by ACAA1 and EHHADH and HSD17B4 and ACOX1. PMID 15060085, 9827430.
- L-carnitine + Adipoyl Coenzyme A <=> CoA + Adipoyl Carnitine in the peroxisome. Production of Adipoyl Carnitine, encoded by CROT. PMID 15060085, 18264800, 20560540.
- H2O + Adipoyl Coenzyme A => CoA + H+ + Adipic Acid in the peroxisome. Thioesterification of Adipoyl Coenzyme A for Release into Cytosol, encoded by ACOT8. PMID 15007068, 18538142, 16141203.
- Adipic Acid [peroxisome] <=> Adipic Acid [cytosol]. Transport into Cytosol (Diffusion), no gene assigned. PMID 20086080, 16829065, 19801636, 10446294.
- ATP + CoA + Adipic Acid => AMP + PPi + Adipoyl Coenzyme A in the cytosol. Activation of Adipic Acid for Formation of Adipoyl Carnitine, no gene assigned. PMID 16103133. Closed in the default model.
- CoA + H2O + NAD+ + O2 + Adipoyl Coenzyme A => acetyl-CoA + H+ + H2O2 + NADH + succinyl-CoA in the peroxisome. Fatty Acid Beta Oxidation (C6Dc->C4Dc), Peroxisomal, encoded by ACAA1 and EHHADH and HSD17B4 and ACOX1. PMID 15060085, 9827430.
- L-carnitine + succinyl-CoA <=> CoA + Succinyl Carnitine in the peroxisome. Production of Succinyl Carnitine, encoded by CROT. PMID 15060085, 18264800, 20560540.
- H2O + succinyl-CoA => CoA + H+ + succinate in the peroxisome. Thioesterification of Succinyl Coenzyme A for Release into Cytosol, encoded by ACOT8 or ACOT4. PMID 15007068, 18538142, 16141203.
- H2O + O2 + Adipoyl Coenzyme A => H2O2 + 3-Hydroxy-Adipoyl Coenzyme A in the peroxisome. Formation of 3-Hydroxy-Adipoyl Coa (EC 1.3.3.6, 4.2.1.17), encoded by (EHHADH and ACOX1) or (ECH1 and ACOX1). PMID 2739576. Closed in the default model.
- H2O + 3-Hydroxy-Adipoyl Coenzyme A => CoA + H+ + 3-Hydroxy-Adipate in the peroxisome. Formation of 3-Hydroxy-Adipate, no gene assigned. PMID 2739576. Closed in the default model.
- H2O + Suberyl Coenzyme A => CoA + H+ + Suberic Acid in the peroxisome. Thioesterification of Suberyl Coenzyme A for Release into Cytosol, encoded by ACOT8. PMID 15007068, 18538142, 16141203.
- Suberic Acid [peroxisome] <=> Suberic Acid [cytosol]. Transport of Suberic Acid into Cytosol (Diffusion), no gene assigned. PMID 20086080, 16829065, 19801636, 10446294.
- ATP + CoA + Suberic Acid => AMP + PPi + Suberyl Coenzyme A in the cytosol. Activation of Suberic Acid for Formation of Suberyl Carnitine, no gene assigned. PMID 16103133. Closed in the default model.
- L-carnitine + Suberyl Coenzyme A <=> CoA + Suberyl Carnitine in the peroxisome. Production of Suberyl Carnitine, encoded by CROT. PMID 15060085, 18264800, 20560540.
- H2O + O2 + Suberyl Coenzyme A => H2O2 + 3-Hydoxy-Suberyl Coenzyme A in the peroxisome. Formation of 3-Hydoxy-Suberyl Coa (EC 1.3.3.6, 4.2.1.17), encoded by (EHHADH and ACOX1) or (ECH1 and ACOX1). Closed in the default model.
- H2O + 3-Hydoxy-Suberyl Coenzyme A => CoA + H+ + 3-Hydoxy-Suberic Acid in the peroxisome. Formation of 3-Hydoxy-Suberic Acid, no gene assigned. Closed in the default model.
- L-carnitine + Sebacoyl Coenzyme A <=> CoA + Sebacoyl Carnitine in the peroxisome. Production of Sebacoyl Carnitine, encoded by CROT. PMID 15060085, 18264800, 20560540.
- H2O + Sebacoyl Coenzyme A => CoA + H+ + Sebacicacid in the peroxisome. Thioesterification of Sebacoylcoa for Release into Cytosol, encoded by ACOT8. PMID 15007068, 18538142, 16141203.
- H2O + O2 + Sebacoyl Coenzyme A => H2O2 + 3-Hydroxy-Sebacoyl Coenzyme A in the peroxisome. Formation of 3-Hydroxy-Sebacoyl Coa (EC 1.3.3.6, 4.2.1.17), encoded by (EHHADH and ACOX1) or (ECH1 and ACOX1). PMID 8295400, 14708889, 1444166. Closed in the default model.
- H2O + 3-Hydroxy-Sebacoyl Coenzyme A => CoA + H+ + 3-Hydroxy-Sebacic Acid in the peroxisome. Formation of 3-Hydroxy-Sebacic Acid, no gene assigned. PMID 8295400, 14708889, 1444166. Closed in the default model.
- L-carnitine + Dodecanedioyl Coenzyme A <=> CoA + Dodecanedioyl Carnitine in the peroxisome. Production of Dodecanedioyl Carnitine, encoded by CROT. PMID 15060085, 18264800, 20560540.
- CoA + FAD + H2O + heptadecanoyl-CoA + NAD+ => acetyl-CoA + FADH2 + H+ + NADH + pentadecanoyl-CoA in the mitochondria. Fatty Acid Beta Oxidation (C17->C15), Mitochondrial, encoded by ACADVL and HADHA and HADHB. PMID 18391478.
- 6 CoA + 6 FAD + 6 H2O + 6 NAD+ + pentadecanoyl-CoA => 6 acetyl-CoA + 6 FADH2 + 6 H+ + 6 NADH + propanoyl-CoA in the mitochondria. Beta Oxidation of Long Chain Fatty Acid (Odd Chain) (EC 1.3.99.3), encoded by ACADM or ACADS. PMID 2565344.
- CoA + FAD + H2O + NAD+ + pentadecanoyl-CoA => acetyl-CoA + FADH2 + H+ + NADH + Tridecanoyl Coenzyme A in the mitochondria. Fatty Acid Beta Oxidation (C15->C13), Mitochondrial, encoded by ACADVL and HADHA and HADHB. PMID 18391478.
- CoA + FAD + H2O + NAD+ + Tridecanoyl Coenzyme A => acetyl-CoA + FADH2 + H+ + NADH + Undecanoyl Coenzyme A in the mitochondria. Fatty Acid Beta Oxidation (C13->C11), Mitochondrial, encoded by ACADVL and HADHA and HADHB. PMID 18391478.
- CoA + FAD + H2O + NAD+ + Undecanoyl Coenzyme A => acetyl-CoA + FADH2 + H+ + NADH + Nonanoyl Coenzyme A in the mitochondria. Fatty Acid Beta Oxidation (C11->C9), Mitochondrial, encoded by ACADM and ECHS1 and HADH and ACAA2. PMID 18391478.
- CoA + FAD + H2O + NAD+ + Nonanoyl Coenzyme A => acetyl-CoA + FADH2 + H+ + NADH + Heptanoyl Coenzyme A in the mitochondria. Fatty Acid Beta Oxidation (C9->C7), Mitochondrial, encoded by ACADM and ECHS1 and HADH and ACAA2. PMID 18391478.
- CoA + FAD + H2O + NAD+ + Heptanoyl Coenzyme A => acetyl-CoA + FADH2 + H+ + NADH + Pentanoyl Coenzyme A in the mitochondria. Fatty Acid Beta Oxidation (C7->C5), Mitochondrial, encoded by ACADM and ECHS1 and HADH and ACAA2. PMID 18391478.
- CoA + FAD + H2O + NAD+ + Pentanoyl Coenzyme A => acetyl-CoA + FADH2 + H+ + NADH + propanoyl-CoA in the mitochondria. Fatty Acid Beta Oxidation (C5->C3), Mitochondrial, encoded by ACADS and ECHS1 and HADH and ACAA2. PMID 10200137.
- CoA + FAD + H2O + linoleoyl-CoA + NAD+ => acetyl-CoA + FADH2 + H+ + NADH + 7,10-Hexadecadienoyl Coenzyme A in the mitochondria. Fatty Acid Beta Oxidation (C18:2->C16:2), Mitochondrial, encoded by ACADVL and HADHA and HADHB.
- CoA + FAD + H2O + NAD+ + 7,10-Hexadecadienoyl Coenzyme A => acetyl-CoA + FADH2 + H+ + NADH + 5,8-Tetradecadienoyl Coenzyme A in the mitochondria. Fatty Acid Beta Oxidation (C16:2->C14:2), Mitochondrial, encoded by ACADVL and HADHA and HADHB. PMID 20195903, 20490924, 17143551.
- FAD + H2O + linoleoyl-CoA => FADH2 + 3-Hydroxyoctadecadienoyl Coenzyme A in the mitochondria. Fatty Acid Beta Oxidation (C18:2->C18:2Oh), Mitochondrial, encoded by ACADVL and HADHA. PMID 9510849.
- 3-Hydroxyoctadecadienoyl Coenzyme A [mitochondria] <=> 3-Hydroxyoctadecadienoyl Coenzyme A [cytosol]. Transport of 3-Hydroxyoctadecadienoyl Coenzyme A from Mitochondria into Cytosol, encoded by DBI. PMID 20511713, 11859412, 16908521, 8001684.
- (4Z,7Z,10Z,13Z,16Z)-docosapentaenoyl-CoA + FAD => FADH2 + 2,4,7,10,13,16-Docosahexenoyl Coenzyme A in the mitochondria. Fatty Acid Beta Oxidation (C22:5->C22:6), Mitochondrial, encoded by ACADVL. PMID 17374501.
- H+ + NADPH + 2,4,7,10,13,16-Docosahexenoyl Coenzyme A => NADP+ + 3,7,10,13,16-Docosapentenoyl Coenzyme A in the mitochondria. Fatty Acid Beta Oxidation (C22:6->C22:5), Mitochondrial, encoded by DECR1. PMID 7818482.
- 3,7,10,13,16-Docosapentenoyl Coenzyme A => 2,7,10,13,16-Docosapentenoyl Coenzyme A in the mitochondria. Isomerization (C22:5), Mitochondrial, encoded by ECI1. PMID 15351645.
- CoA + H2O + NAD+ + 2,7,10,13,16-Docosapentenoyl Coenzyme A => acetyl-CoA + H+ + NADH + 5,8,11,14-Eicosatetraenoyl Coenzyme A in the mitochondria. Fatty Acid Beta Oxidation (C22:5->C20:4), Mitochondrial, encoded by HADHA and HADHB. PMID 20195903, 20490924, 17143551.
- CoA + FAD + H2O + NAD+ + 5,8,11,14-Eicosatetraenoyl Coenzyme A => acetyl-CoA + FADH2 + H+ + NADH + 3,6,9,12-Octadecatetraenoyl Coenzyme A in the mitochondria. Fatty Acid Beta Oxidation (C20:4->C18:4), Mitochondrial, encoded by ACADVL and HADHA and HADHB. PMID 20195903, 20490924, 17143551.
- 3,6,9,12-Octadecatetraenoyl Coenzyme A => 2,6,9,12-Octadecatetraenoyl Coenzyme A in the mitochondria. Isomerization of (C18:4), Mitochondrial, encoded by ECI1. PMID 15351645.
- CoA + H2O + NAD+ + 2,6,9,12-Octadecatetraenoyl Coenzyme A => acetyl-CoA + H+ + NADH + 4,7,10-Hexadecatrienoyl Coenzyme A in the mitochondria. Fatty Acid Beta Oxidation (C18:4->C16:3), Mitochondrial, encoded by HADHA and HADHB. PMID 20195903, 20490924, 17143551.
- (4Z,7Z,10Z,13Z,16Z,19Z)-docosahexaenoyl-CoA + FAD => FADH2 + 2,4,7,10,13,16,19-Docosaheptenoyl Coenzyme A in the mitochondria. Fatty Acid Beta Oxidation (C22:6->C22:7), Mitochondrial, encoded by ACADVL. PMID 17374501.
- H+ + NADPH + 2,4,7,10,13,16,19-Docosaheptenoyl Coenzyme A => NADP+ + 3,7,10,13,16,19-Docosahexenoyl Coenzyme A in the mitochondria. Fatty Acid Beta Oxidation (C22:7->C22:6), Mitochondrial, encoded by DECR1. PMID 7818482.
- 3,7,10,13,16,19-Docosahexenoyl Coenzyme A => 2,7,10,13,16,19-Docosahexenoyl Coenzyme A in the mitochondria. Isomerization (C22:6), Mitochondrial, encoded by ECI1. PMID 15351645.
- CoA + H2O + NAD+ + 2,7,10,13,16,19-Docosahexenoyl Coenzyme A => acetyl-CoA + H+ + NADH + 5,8,11,14,17-Eicosapentenoyl Coenzyme A in the mitochondria. Fatty Acid Beta Oxidation (C22:6->C20:5), Mitochondrial, encoded by ACADVL and HADHA and HADHB. PMID 20195903, 20490924, 17143551.
- CoA + FAD + H2O + NAD+ + 5,8,11,14,17-Eicosapentenoyl Coenzyme A => acetyl-CoA + FADH2 + H+ + NADH + 3,6,9,12,15-Octadecapentenoyl Coenzyme A in the mitochondria. Fatty Acid Beta Oxidation (C20:5->C18:5), Mitochondrial, encoded by ACADVL and HADHA and HADHB. PMID 20195903, 20490924, 17143551.
- 3,6,9,12,15-Octadecapentenoyl Coenzyme A => 2,6,9,12,15-Octadecapentenoyl Coenzyme A in the mitochondria. Isomerization (C18:5), Mitochondrial, encoded by ECI1. PMID 15351645.
- CoA + H2O + NAD+ + 2,6,9,12,15-Octadecapentenoyl Coenzyme A => acetyl-CoA + H+ + NADH + 4,7,10,13-Hexadecatetraenoyl Coenzyme A in the mitochondria. Fatty Acid Beta Oxidation (C18:5->C16:4), Mitochondrial, encoded by ACADVL and HADHA and HADHB. PMID 20195903, 20490924, 17143551.
- H2O + 5,8,11,14,17-Eicosapentenoyl Coenzyme A => CoA + H+ + 5,8,11,14,17-Eicosapentenoic Acid in the mitochondria. Hydrolysis of 5, 8, 11, 14, 17-Eicosapentenoylcoa to 5, 8, 11, 14, 17-Eicosapentenoic Acid (EC 3.1.2.2), encoded by ACOT7 or ACOT8 or ACOT13 or ACOT2. PMID 11755680. Closed in the default model.
- (15Z)-tetracosenoyl-CoA + CoA + H2O + NAD+ + O2 => acetyl-CoA + H+ + H2O2 + NADH + 13-Docosenoyl Coenzyme A in the peroxisome. Fatty Acid Beta Oxidation (C24:1->C22:1), Peroxisomal, encoded by ACAA1 and EHHADH and HSD17B4 and ACOX1. PMID 20626744.
- CoA + H2O + NAD+ + O2 + 13-Docosenoyl Coenzyme A => acetyl-CoA + H+ + H2O2 + NADH + 11-Eicosenoyl Coenzyme A in the peroxisome. Fatty Acid Beta Oxidation (C22:1->C20:1), Peroxisomal, encoded by ACAA1 and EHHADH and HSD17B4 and ACOX1. PMID 20626744.
- CoA + H2O + NAD+ + O2 + 11-Eicosenoyl Coenzyme A => acetyl-CoA + H+ + H2O2 + NADH + 9-Octadecenoyl Coenzyme A in the peroxisome. Fatty Acid Beta Xoidation (C20:1->C18:1), Peroxisomal, encoded by ACAA1 and EHHADH and HSD17B4 and ACOX1. PMID 20626744, 3821403.
- CoA + H2O + NAD+ + O2 + 9-Octadecenoyl Coenzyme A => acetyl-CoA + H+ + H2O2 + NADH + 7-Hexadecenoyl Coenzyme A in the peroxisome. Fatty Acid Beta Xoidation (C18:1->C16:1), Peroxisomal, encoded by ACAA1 and EHHADH and HSD17B4 and ACOX1. PMID 10709653, 11296696, 11330072, 16766224, 3821403.
- CoA + H2O + NAD+ + O2 + 7-Hexadecenoyl Coenzyme A => acetyl-CoA + H+ + H2O2 + NADH + 5-Tetradecenoyl Coenzyme A in the peroxisome. Fatty Acid Beta Xoidation (C16:1->C14:1), Peroxisomal, encoded by ACAA1 and EHHADH and HSD17B4 and ACOX1. PMID 10709653, 11296696, 11330072, 16766224.
- CoA + H2O + NAD+ + O2 + 5-Tetradecenoyl Coenzyme A => (3Z)-dodecenoyl-CoA + acetyl-CoA + H+ + H2O2 + NADH in the peroxisome. Fatty Acid Beta Xoidation (C14:1->C12:1), Peroxisomal, encoded by ACAA1 and EHHADH and HSD17B4 and ACOX1. PMID 10709653, 11296696, 11330072, 16766224.
- 3-methylcrotonyl-CoA + H2O => 3-Hydroxyisovaleryl Coenzyme A in the mitochondria. Fatty Acid Beta Oxidation (C5->C5Oh), Mitochondrial, no gene assigned. PMID 8582058.
- 3-Hydroxyisovaleryl Coenzyme A [mitochondria] <=> 3-Hydroxyisovaleryl Coenzyme A [cytosol]. Transport of 3-Hydroxyisovalerylcoa from Mitochondria into the Cytosol, encoded by DBI. PMID 20511713, 11859412, 16908521, 8001684.
- (6Z,9Z)-octadecadienoyl-CoA + CoA + FAD + H2O + NAD+ => acetyl-CoA + FADH2 + H+ + NADH + Trans7,10-Hexadecadienoyl Coenzyme A in the mitochondria. Fatty Acid Beta Oxidation Trans (C18:2->C16:2), Mitochondrial, encoded by ACADVL and HADHA and HADHB. PMID 20195903, 20490924, 17143551.
- FAD + H2O + Trans7,10-Hexadecadienoyl Coenzyme A => FADH2 + 3-Hydroxy Trans7,10-Hexadecadienoyl Coenzyme A in the mitochondria. Fatty Acid Beta Oxidation (C16:2->C16:2Oh), Mitochondrial, encoded by ACADVL and HADHA. PMID 21281499.
- 3-Hydroxy Trans7,10-Hexadecadienoyl Coenzyme A [mitochondria] <=> 3-Hydroxy Trans7,10-Hexadecadienoyl Coenzyme A [cytosol]. Transport of 3-Hydroxy Trans7, 10-Hexadecadienoylcoa from Mitochondria into Cytosol, encoded by DBI. PMID 20511713, 11859412, 16908521, 8001684.
- CoA + FAD + H2O + NAD+ + Trans7,10-Hexadecadienoyl Coenzyme A => acetyl-CoA + FADH2 + H+ + NADH + Trans5,8Tetradecadienoyl Coenzyme A in the mitochondria. Fatty Acid Beta Oxidation Trans (C16:2->C14:2), Mitochondrial, encoded by ACADVL and HADHA and HADHB. PMID 20195903, 20490924, 17143551.
- FAD + H2O + Trans5,8Tetradecadienoyl Coenzyme A => FADH2 + 3-Hydroxy Trans5,8Tetradecadienoyl Coenzyme A in the mitochondria. Fatty Acid Beta Oxidation (C14:2->C14:2Oh), Mitochondrial, encoded by ACADVL and HADHA. PMID 21281499.
- 3-Hydroxy Trans5,8Tetradecadienoyl Coenzyme A [mitochondria] <=> 3-Hydroxy Trans5,8Tetradecadienoyl Coenzyme A [cytosol]. Transport of 3-Hydroxytetradeca Dienoyl Coenzyme A from Mitochondria into Cytosol, encoded by DBI. PMID 20511713, 11859412, 16908521, 8001684.
- CoA + FAD + H2O + NAD+ + Trans5,8Tetradecadienoyl Coenzyme A => acetyl-CoA + FADH2 + H+ + NADH + Trans3,6Dodecadienoyl Coenzyme A in the mitochondria. Fatty Acid Beta Oxidation Trans (C14:2->C12:2), Mitochondrial, encoded by ACADVL and HADHA and HADHB. PMID 20195903, 20490924, 17143551.
- Trans3,6Dodecadienoyl Coenzyme A => Trans2,6Dodecadienoyl Coenzyme A in the mitochondria. Isomerization Trans (C12:2), Mitochondrial, encoded by ECI1. PMID 15351645.
- CoA + H2O + NAD+ + Trans2,6Dodecadienoyl Coenzyme A => acetyl-CoA + H+ + NADH + Trans4Decenoyl Coenzyme A in the mitochondria. Fatty Acid Beta Oxidation Trans (C12:2->C10:1), Mitochondrial, encoded by ECHS1 and HADH and ACAA2. PMID 20195903, 20490924, 17143551.
- FAD + Trans4Decenoyl Coenzyme A => FADH2 + Cis2Trans4Decadienoyl Coenzyme A in the mitochondria. Fatty Acid Beta Oxidation Trans (C10:1->C10:2), Mitochondrial, encoded by ACADM. PMID 15337167.
- H+ + NADPH + Cis2Trans4Decadienoyl Coenzyme A => NADP+ + trans-3-decenoyl-CoA in the mitochondria. Fatty Acid Beta Oxidation Trans (C10:2->C10:1), Mitochondrial, encoded by DECR1. PMID 7818482.
- H2O + Trans7,10-Hexadecadienoyl Coenzyme A => CoA + H+ + 7Z,10Z-Hexadecadienoic Acid in the mitochondria. Hydrolysis of Trans7, 10-Hexadecadienoylcoa to 7Z, 10Z-Hexadecadienoic Acid (EC 3.1.2.2), encoded by ACOT7 or ACOT8 or ACOT13 or ACOT2. PMID 11755680. Closed in the default model.
- glutaryl-CoA [mitochondria] <=> glutaryl-CoA [cytosol]. Transport of Glutaryl Coenzyme A from Mitochondria into Cytosol, encoded by DBI. PMID 20511713, 11859412, 16908521, 8001684.
- isovaleryl-CoA [mitochondria] => isovaleryl-CoA [cytosol]. Transport of Isovaleryl Coenzyme A from Mitochondria into Cytosol, encoded by DBI. PMID 20511713, 11859412, 16908521, 8001684.
- ATP [cytosol] + cis-vaccenic acid [extracellular] + CoA [cytosol] => AMP [cytosol] + PPi [cytosol] + 11-Octadecenoyl Coenzyme A [cytosol]. Uptake of Vaccenic Acid, encoded by SLC27A5 or SLC27A6 or SLC27A1 or SLC27A2 or SLC27A3 or SLC27A4. PMID 16868315, 17901542, 16357361, 17495600. Closed in the default model.
- 3-Hydroxy-Octadecenoyl Carnitine [cytosol] => 3-Hydroxy-Octadecenoyl Carnitine [extracellular]. Transport of 3-Hydroxy-Octadecenoyl Carnitine into Extra Cellular Space, no gene assigned. PMID 19720082. Closed in the default model.
- ATP + CoA + succinate => AMP + PPi + succinyl-CoA in the cytosol. Activation of Succinate, no gene assigned. PMID 16103133. Closed in the default model.
- tetradecenoylcarnitine(5) [cytosol] => tetradecenoylcarnitine(5) [extracellular]. Transport of Myristoyl Carnitine into Extra Cellular Space, no gene assigned. PMID 19720082. Closed in the default model.
- Tetradecenoyl Carnitine [cytosol] => Tetradecenoyl Carnitine [extracellular]. Transport of Tetradecenoyl Carnitine into Extra Cellular Space, no gene assigned. PMID 19720082. Closed in the default model.
- (11Z,14Z)-eicosadienoyl-CoA + H2O => CoA + H+ + Cis,Cis-11,14-Eicosadienoic Acid in the cytosol. Acylcoa Hydrolase, Cis, Cis-11, 14-Eicosadienoyl Coenzyme A (EC 3.1.2.2), no gene assigned.
- H2O + hexanoyl-CoA => CoA + H+ + Hexanoate (N-C6:0) in the cytosol. Acylcoa Hydrolase, Cytosolic (EC 3.1.2.2), no gene assigned. Closed in the default model.
- H2O + Tetradecadienoyl Coenzyme A => CoA + H+ + Cia-5,8, Tetradecadienoic Acid in the cytosol. Hydrolysis of Tetradecadienoyl Coenzyme A to Cis-5, 8-Tetradecadienoic Acid (EC 3.1.2.2), no gene assigned. Closed in the default model.
- H2O + Tetradecenoyl Coenzyme A (N-C14:1) => (9E)-tetradecenoic acid + CoA + H+ in the cytosol. Hydrolysis of Fatty Acyl Coenzyme A (14:1), encoded by ACOT1. Closed in the default model.
- H2O + hexanoyl-CoA => CoA + H+ + hexanoic acid in the cytosol. Formation of Hexanoic Acid, no gene assigned. PMID 8371066. Closed in the default model.
- H+ + hexanoic acid + NADPH + O2 => H2O + NADP+ + 5-Hydroxyhexanoic Acid in the cytosol. Formation of 5-Hydroxy-Hexanoate, no gene assigned. PMID 8371066. Closed in the default model.
- H+ + NADPH + O2 + octanoic acid => H2O + NADP+ + 7-Hydroxy-Octanoate in the cytosol. Formation of 7-Hydroxy-Octanoate, no gene assigned. PMID 8799296, 2094705. Closed in the default model.
- butyryl-CoA + CO2 => H+ + Ethylmalonyl Coenzyme A in the cytosol. Formation of Ethylmalonyl Coa, no gene assigned. PMID 500826, 8283379, 22133302, 8725270. Closed in the default model.
- H2O + Ethylmalonyl Coenzyme A => CoA + H+ + Ethylmalonic Acid in the cytosol. Formation of Ethylmalonic Acid, no gene assigned. PMID 500826, 8283379, 22133302, 8725270. Closed in the default model.
- Ethylmalonyl Coenzyme A => Methyl-Succinyl Coenzyme A in the cytosol. Formation of Methyl-Succinyl Coa (EC 1.1.1.27), no gene assigned. PMID 8799296, 2094705. Closed in the default model.
- H2O + Methyl-Succinyl Coenzyme A => CoA + H+ + Methyl-Succinate in the cytosol. Formation of Methyl-Succinate, no gene assigned. PMID 8799296, 2094705. Closed in the default model.
- FAD + heptadecanoyl-CoA => FADH2 + Trans-Delta-2-Heptadecanoyl Coenzyme A in the mitochondria. Dehydrogenation of Heptadecanoyl Coa (EC 1.3.8.8), encoded by ACADL. Closed in the default model.
- H2O + Trans-Delta-2-Heptadecanoyl Coenzyme A => CoA + H+ + Trans-Delta-2-Heptadecanoic Acid in the mitochondria. Hydrolysis of Heptadecenoyl Coa (EC 3.1.2.2), encoded by ACOT7 or ACOT8 or ACOT13 or ACOT2. PMID 11755680. Closed in the default model.
- H2O + trans,cis,cis-2,11,14-eicosatrienoyl-CoA => CoA + H+ + Trans,Cis,Cis-2,11,14-Eicosatrienoic Acid in the cytosol. Hydrolysis of Trans, Cis, Cis-2, 11, 14-Eicosatrienoyl Coenzyme A to Trans, Cis, Cis-2, 11, 14-Eicosatrienoic Acid (EC 3.1.2.2), encoded by ACOT7 or ACOT13 or ACOT11 or ACOT1. PMID 11755680. Closed in the default model.
- FADH2 + Electron Transfer Flavoprotein Oxidized => FAD + Electron Transfer Flavoprotein Reduced in the mitochondria. Electron Transfer Flavoprotein, encoded by ETFB and ETFA. PMID 3170610, 7601336.
- ubiquinone + Electron Transfer Flavoprotein Reduced => ubiquinol + Electron Transfer Flavoprotein Oxidized in the mitochondria. Electron Transfer Flavoprotein-Ubiquinone Oxidoreductase (EC 1.5.5.1), encoded by ETFDH. PMID 10444348, 12049629.
- H2O + phytanoyl-CoA => CoA + H+ + Phytanate in the peroxisome. Peroxisomal Acyl Coenzyme A Thioesterase, encoded by ACOT2. PMID 10944470.
- ATP + CoA + Phytanate => AMP + phytanoyl-CoA + PPi in the peroxisome. Fatty Acid Activation (C16Br), Peroxisomal, encoded by SLC27A2. PMID 11591435.
Boundary reactions, extracellular, both ways: Cis,Cis-11,14-Eicosadienoic Acid.